One subsystem of starting_model (opencobra/cobratoolbox), a genome-scale metabolic model of Homo sapiens: 58 reactions and 33 genes.

- 3'-Phosphoadenylyl sulfate + 17beta-hydroxy-5alpha-androstan-3-one → H+ + Adenosine 3',5'-bisphosphate + 5alpha-Dihydrotestosterone sulfate in the cytosol. 5alpha-Dihydrotestosterone sulfotransferase, encoded by SULT2A1.
- H+ + NADPH + cortisone ⇌ NADP+ + cortisol in the endoplasmic reticulum. 11-beta-hydroxysteroid dehydrogenase type 1 (EC 1.1.1.146), encoded by (HSD11B1) or (HSD11B1).
- H+ + NADH + cortisone ⇌ NAD+ + cortisol in the endoplasmic reticulum. 11-beta-hydroxysteroid dehydrogenase type 2 (EC 1.1.1.146), encoded by HSD11B2.
- NAD+ + 17alpha-hydroxypregnenolone → H+ + NADH + 17alpha-hydroxyprogesterone in the cytosol. 3 beta-hydroxysteroid dehydrogenase/delta 5-->4-isomerase type I (EC 5.3.3.1), encoded by HSD3B1.
- H+ + NADPH + 2 O2 + cholesterol → 2 H2O + NADP+ + 4-methylpentanal + pregnenolone in the mitochondrion. Cytochrome P450 11A1, mitochondrial [Precursor], encoded by CYP11A1.
- 11-deoxycorticosterone + H+ + NADPH + O2 → H2O + NADP+ + corticosterone in the mitochondrion. Steroid 11-beta-hydroxylase, encoded by CYP11B1.
- 11-deoxycortisol + H+ + NADPH + O2 → H2O + NADP+ + cortisol in the mitochondrion. Steroid 11-beta-hydroxylase (EC 1.14.15.4), encoded by CYP11B1.
- 11-deoxycorticosterone + H+ + NADPH + 2 O2 → 2 H2O + NADP+ + aldosterone in the mitochondrion. Steroid 11-beta-hydroxylase, encoded by CYP11B2.
- H2O + 3beta-hydroxyandrost-5-en-17-one 3-sulfate(1-) → H+ + 3beta-hydroxyandrost-5-en-17-one + Sulfate in the endoplasmic reticulum. Steryl-sulfatase (EC 3.1.6.2), encoded by STS.
- NAD+ + 3beta-hydroxyandrost-5-en-17-one → H+ + NADH + androst-4-ene-3,17-dione in the endoplasmic reticulum. 3 beta-hydroxysteroid dehydrogenase/delta 5-->4-isomerase type I (EC 5.3.3.1), encoded by HSD3B2.
- H+ + NADH + androst-4-ene-3,17-dione → NAD+ + testosterone in the endoplasmic reticulum. 17-beta-hydroxysteroid dehydrogenase (EC 1.1.1.51), encoded by HSD17B2.
- 2 O2 + NADPH + testosterone → 2 H2O + NADP+ + Estradiol c + Formate in the endoplasmic reticulum. Aromatase, encoded by (CYP19A1) or (CYP19A1).
- O2 + H+ + NADPH + Estradiol c → H2O + NADP+ + 4,17 dihydroxy estradiol in the endoplasmic reticulum. Cytochrome P450 1B1, encoded by CYP1B1.
- Estradiol c + UDP-D-glucuronate → 17beta-estradiol 3-glucosiduronic acid + UDP in the endoplasmic reticulum. UDP-glucuronosyltransferase 1-10 precursor, microsomal (EC 2.4.1.17), encoded by (UGT1A10) or (UGT1A8).
- O2 + H+ + NADPH + testosterone → H2O + NADP+ + w hydroxy testosterone in the endoplasmic reticulum. Cytochrome p450 P450 3A43 (EC 1.14.14.1), encoded by (CYP3A43) or (CYP3A43) or (CYP3A43).
- O2 + H+ + NADPH + testosterone → 6 beta hydroxy testosterone + H2O + NADP+ in the endoplasmic reticulum. Cytochrome p450 P450 3A7, encoded by CYP3A7.
- H+ + NADPH + testosterone → 17beta-hydroxy-5alpha-androstan-3-one + NADP+ in the endoplasmic reticulum. 3-oxo-5-alpha-steroid 4-dehydrogenase (EC 1.3.1.3), encoded by (SRD5A2) or (SRD5A1).
- 17beta-hydroxy-5alpha-androstan-3-one + UDP-D-glucuronate → 5alpha-Dihydrotestosterone glucuronide + UDP in the endoplasmic reticulum. UDP-glucuronosyltransferase 1-10 precursor, microsomal, encoded by UGT2B28.
- testosterone + UDP-D-glucuronate → UDP + testosterone 3-glucosiduronic acid in the endoplasmic reticulum. UDP-glucuronosyltransferase 1-10 precursor, microsomal (EC 2.4.1.17), encoded by (UGT1A10) or (UGT2B28) or (UGT1A8).
- H+ + NADPH + androst-4-ene-3,17-dione → NADP+ + testosterone in the endoplasmic reticulum. Testicular 17-beta-hydroxysteroid dehydrogenase (EC 1.1.1.64), encoded by HSD17B3.
- 2 O2 + NADPH + androst-4-ene-3,17-dione → 2 H2O + NADP+ + Estrone cytosol + Formate in the endoplasmic reticulum. Aromatase, encoded by (CYP19A1) or (CYP19A1).
- H+ + NADPH + Estrone cytosol → NADP+ + Estradiol c in the endoplasmic reticulum. Testicular 17-beta-hydroxysteroid dehydrogenase (EC 1.1.1.51, 1.1.1.62), encoded by HSD17B7.
- H+ + NADH + Estrone cytosol → NAD+ + Estradiol c in the endoplasmic reticulum. 17-beta-hydroxysteroid dehydrogenase (EC 1.1.1.51, 1.1.1.62), encoded by HSD17B2.
- Estrone cytosol + UDP-D-glucuronate → estrone 3-glucosiduronic acid + UDP in the endoplasmic reticulum. UDP-glucuronosyltransferase 1-10 precursor, microsomal (EC 2.4.1.17), encoded by (UGT1A10) or (UGT1A8).
- H+ + NADPH + androst-4-ene-3,17-dione → NADP+ + 5alpha-androstane-3,17-dione in the endoplasmic reticulum. 3-oxo-5-alpha-steroid 4-dehydrogenase (EC 1.3.1.22), encoded by (SRD5A1) or (SRD5A2).
- H+ + NADH + 5alpha-androstane-3,17-dione ⇌ androsterone + NAD+ in the endoplasmic reticulum. 3 alpha-hydroxysteroid dehydrogenase (type 3) (EC 1.1.1.50), encoded by AKR1C4.
- 1.5 O2 + androsterone + H+ + NADPH → 2 H2O + NADP+ + 16alpha-hydroxydehydroepiandrosterone in the endoplasmic reticulum. 17-beta-hydroxysteroid dehydrogenase (type 7), encoded by HSD17B7.
- H+ + NADH + 16alpha-hydroxydehydroepiandrosterone → H2O + NAD+ + 5alpha-androstane-3,17-dione in the endoplasmic reticulum. 3 beta-hydroxysteroid dehydrogenase type 1, encoded by HSD3B2.
- H+ + NADPH + 5alpha-androstane-3,17-dione ⇌ androsterone + NADP+ in the endoplasmic reticulum. 3 alpha-hydroxysteroid dehydrogenase (type 3) (EC 1.1.1.50), encoded by AKR1C4.
- androsterone + UDP-D-glucuronate → androsterone 3-glucosiduronic acid + UDP in the endoplasmic reticulum. UDP-glucuronosyltransferase 1-10 precursor, microsomal (EC 2.4.1.17), encoded by (UGT2B7) or (UGT1A10) or (UGT2B28) or (UGT1A8) or (UGT2B17).
- H+ + NADPH + 16alpha-hydroxydehydroepiandrosterone → H2O + NADP+ + 5alpha-androstane-3,17-dione in the endoplasmic reticulum. 3 beta-hydroxysteroid dehydrogenase type 1, encoded by HSD3B2.
- H2O + estrone 3-sulfate(1-) → H+ + Estrone cytosol + Sulfate in the endoplasmic reticulum. Steryl-sulfatase (EC 3.1.6.2), encoded by STS.
- H2O + cholesterol sulfate → H+ + cholesterol + Sulfate in the endoplasmic reticulum. Steryl-sulfatase (EC 3.1.6.2), encoded by STS.
- H2O + pregnenolone sulfate → H+ + pregnenolone + Sulfate in the endoplasmic reticulum. Steryl-sulfatase (EC 3.1.6.2), encoded by STS.
- NAD+ + pregnenolone → H+ + NADH + progesterone in the endoplasmic reticulum. 3 beta-hydroxysteroid dehydrogenase/delta 5-->4-isomerase type I (EC 5.3.3.1), encoded by HSD3B2.
- O2 + H+ + NADPH + progesterone → H2O + NADP+ + 17alpha-hydroxyprogesterone in the endoplasmic reticulum. Cytochrome P450 17A1 (EC 1.14.99.9), encoded by CYP17A1.
- 0.5 O2 + H+ + NADPH + 17alpha-hydroxyprogesterone → Acetaldehyde + H2O + NADP+ + androst-4-ene-3,17-dione in the endoplasmic reticulum. Cytochrome P450 17A1 (EC 1.14.99.9), encoded by CYP17A1.
- O2 + H+ + NADPH + 17alpha-hydroxyprogesterone → 11-deoxycortisol + H2O + NADP+ in the endoplasmic reticulum. Steroid 21-hydroxylase (EC 1.14.13), encoded by CYP21A2.
- O2 + H+ + NADPH + progesterone → 11-deoxycorticosterone + H2O + NADP+ in the endoplasmic reticulum. Steroid 21-hydroxylase (EC 1.14.13), encoded by CYP21A2.
- O2 + H+ + NADPH + pregnenolone → H2O + NADP+ + 17alpha-hydroxypregnenolone in the endoplasmic reticulum. Cytochrome P450 17A1 (EC 1.14.99.9), encoded by CYP17A1.
- NAD+ + 17alpha-hydroxypregnenolone → H+ + NADH + 17alpha-hydroxyprogesterone in the endoplasmic reticulum. 3 beta-hydroxysteroid dehydrogenase/delta 5-->4-isomerase type I (EC 5.3.3.1), encoded by HSD3B2.
- 0.5 O2 + H+ + NADPH + 17alpha-hydroxypregnenolone → Acetaldehyde + H2O + NADP+ + 3beta-hydroxyandrost-5-en-17-one in the endoplasmic reticulum. Cytochrome P450 17A1 (EC 1.14.99.9), encoded by CYP17A1.
- 3'-Phosphoadenylyl sulfate + testosterone → H+ + Adenosine 3',5'-bisphosphate + testosterone sulfate in the cytosol. Testosterone sulfotransferase, encoded by (SULT2A1) or (SULT2A1).
- bilirubin(2-) + 2 H+ + UDP-D-glucuronate ⇌ mono(glucosyluronic acid)bilirubin(2-) + UDP in the endoplasmic reticulum. UDP-glucuronosyltransferase 1-10 precursor, microsomal (EC 2.4.1.17), encoded by UGT1A8.
- bilirubin(2-) + 2 UDP-D-glucuronate → bis(beta-glucosyluronate)bilirubin + 2 UDP in the endoplasmic reticulum. UDP-glucuronosyltransferase 1-10 precursor, microsomal (EC 2.4.1.95), encoded by (UGT1A10) or (UGT1A8).
- UDP-D-glucuronate + 3alpha-hydroxy-5beta-androstan-17-one → 3alpha-hydroxy-5beta-androstan-17-one 3-glucosiduronic acid + UDP in the endoplasmic reticulum. UDP-glucuronosyltransferase 1-10 precursor, microsomal (EC 2.4.1.17), encoded by (UGT1A10) or (UGT1A8).
- Estriol c + UDP-D-glucuronate → 16-Glucuronide-estriol + UDP in the endoplasmic reticulum. UDP-glucuronosyltransferase 1-10 precursor, microsomal (EC 2.4.1.17), encoded by (UGT2B4) or (UGT1A10) or (UGT2B28) or (UGT1A8).
- H+ + NADPH + progesterone → NADP+ + (20S)-20-hydroxypregn-4-en-3-one in the cytosol. Aldo-keto reductase family 1, member C1 (chlordecone reductase; 3-alpha hydroxysteroid dehydrogenase, type I; dihydrodiol dehydrogenase 4) (EC 1.1.1.149), encoded by AKR1C1.
- 3'-Phosphoadenylyl sulfate + cholesterol → H+ + Adenosine 3',5'-bisphosphate + cholesterol sulfate in the cytosol. Steroid sulfotransferase (EC 2.8.2.2), encoded by SULT2B1.
- H2O + cholesterol sulfate → H+ + cholesterol + Sulfate in the cytosol. Steryl-sulfatase (EC 3.1.6.2), encoded by STS.
- 3'-Phosphoadenylyl sulfate + 3beta-hydroxyandrost-5-en-17-one → H+ + Adenosine 3',5'-bisphosphate + 3beta-hydroxyandrost-5-en-17-one 3-sulfate(1-) in the cytosol. Dehydroepiandrosterone sulfotransferase (EC 2.8.2.15, 2.8.2.2), encoded by (SULT1E1) or (SULT2A1).
- H2O + 3beta-hydroxyandrost-5-en-17-one 3-sulfate(1-) → H+ + 3beta-hydroxyandrost-5-en-17-one + Sulfate in the cytosol. Steryl-sulfatase (EC 3.1.6.2), encoded by STS.
- 3'-Phosphoadenylyl sulfate + Estrone cytosol → H+ + Adenosine 3',5'-bisphosphate + estrone 3-sulfate(1-) in the cytosol. Estrogen sulfotransferase (EC 2.8.2.4), encoded by (SULT1E1) or (SULT1A1) or (SULT1A1) or (SULT1A1) or (SULT1A1) or (SULT1A1).
- H2O + estrone 3-sulfate(1-) → H+ + Estrone cytosol + Sulfate in the cytosol. Steryl-sulfatase (EC 3.1.6.2), encoded by STS.
- H+ + NADPH + Estrone cytosol ⇌ NADP+ + Estradiol c in the cytosol. Testicular 17-beta-hydroxysteroid dehydrogenase (EC 1.1.1.51, 1.1.1.62), encoded by (HSD17B1) or (HSD17B8).
- NAD+ + pregnenolone → H+ + NADH + progesterone in the cytosol. 3 beta-hydroxysteroid dehydrogenase/delta 5-->4-isomerase type I (EC 5.3.3.1), encoded by HSD3B1.
- 3'-Phosphoadenylyl sulfate + pregnenolone → H+ + Adenosine 3',5'-bisphosphate + pregnenolone sulfate in the cytosol. Steroid sulfotransferase (EC 2.8.2.2), encoded by (SULT2A1) or (SULT2B1).
- H2O + pregnenolone sulfate → H+ + Sulfate + pregnenolone in the cytosol. Steryl-sulfatase (EC 3.1.6.2), encoded by STS.

Genes: SULT2A1, AKR1C1, SULT2B1, SULT1E1, SULT1A1, HSD11B1, HSD11B2, HSD17B1, HSD17B8, HSD17B2, HSD17B3, HSD17B7, AKR1C4, HSD3B1, HSD3B2, CYP11A1, CYP11B1, CYP11B2, CYP17A1, CYP19A1, CYP1B1, CYP21A2, CYP3A43, CYP3A7, SRD5A1, SRD5A2, STS, UGT1A8, UGT1A10, UGT2B7, UGT2B28, UGT2B17, UGT2B4

Subsystem: Steroid Metabolism